KBase model GCF_000213825.1: Butanoate metabolism
Organism: Streptococcus parauberis KCTC 11537
4 reactions and 3 genes.
The model file names no subsystems; reactions are grouped by the subsystem or pathway that their identifiers have in BiGG, VMH, KEGG or MetaCyc, so a group may be only a fragment of its pathway.

- NAD + BDOH <-> NADH + H+ + ACTN in the cytosol. (R,R)-Butane-2,3-diol:NAD+ oxidoreductase (EC 1.1.1.4), encoded by STP_RS00655. KEGG R02946.
- NAD + ACTN <-> NADH + H+ + DTYL in the cytosol. Acetoin:NAD+ oxidoreductase (EC 1.1.1.-, 1.1.1.304, 1.1.1.5), encoded by STP_RS00655. KEGG R09078.
- Acetate + Butyryl-CoA <-> Acetyl-CoA + Butyrate in the cytosol. Butanoyl-CoA:acetate CoA-transferase (EC 2.8.3.8), encoded by STP_RS10780. KEGG R01179.
- ATP + CoA + Acetoacetate -> PPi + AMP + H+ + Acetoacetyl-CoA in the cytosol. Acetoacetate:CoA ligase (AMP-forming) (EC 6.2.1.16), encoded by STP_RS05625. KEGG R01357.